Cardiolipin Biosynthesis CL(i-14:0/i-17:0/i-17:0/i-18:0) (SMP0063438, PW064397)

Organism: Homo sapiens
Category: Disease

Reactions and transport:
1. NADH + Dihydroxyacetone phosphate + Hydrogen Ion => NAD + Glycerol 3-phosphate; enzyme: Glycerol-3-phosphate dehydrogenase [NAD(+)], cytoplasmic (GPD1)
2. Isotetradecanoyl-CoA + Glycerol 3-phosphate => Coenzyme A + LPA(i-14:0/0:0); enzyme: Glycerol-3-phosphate acyltransferase 1, mitochondrial (GPAM)
3. LPA(i-14:0/0:0) + Isoheptadecanoyl-CoA => Coenzyme A + PA(i-14:0/i-17:0); enzyme: 1-acyl-sn-glycerol-3-phosphate acyltransferase epsilon (AGPAT5)
4. Cytidine triphosphate + PA(i-14:0/i-17:0) => CDP-DG(i-14:0/i-17:0) + Pyrophosphate; enzyme: Phosphatidate cytidylyltransferase 2 (CDS2); EC 2.7.7.41
5. CDP-DG(i-14:0/i-17:0) + Glycerol 3-phosphate => Cytidine monophosphate + PGP(i-14:0/i-17:0); enzyme: CDP-diacylglycerol--glycerol-3-phosphate 3-phosphatidyltransferase, mitochondrial (PGS1); EC 2.7.8.5
6. PGP(i-14:0/i-17:0) + Water => PG(i-14:0/i-17:0) + Phosphate; enzyme: Phosphatidylglycerophosphatase and protein-tyrosine phosphatase 1 (PTPMT1)
7. CDP-DG(i-17:0/i-18:0) + PG(i-14:0/i-17:0) => Cytidine monophosphate + CL(i-14:0/i-17:0/i-17:0/i-18:0); enzyme: Cardiolipin synthase (CRLS1)

Linked pathways:
Glycolysis via Dihydroxyacetone phosphate

Proteins:
Phosphatidate cytidylyltransferase 2 (CDS2, O95674); Cardiolipin synthase (CRLS1, Q9UJA2); CDP-diacylglycerol--glycerol-3-phosphate 3-phosphatidyltransferase, mitochondrial (PGS1, Q32NB8); Glycerol-3-phosphate acyltransferase 1, mitochondrial (GPAM, Q9HCL2); Glycerol-3-phosphate dehydrogenase [NAD(+)], cytoplasmic (GPD1, P21695); Phosphatidylglycerophosphatase and protein-tyrosine phosphatase 1 (PTPMT1, Q8WUK0); 1-acyl-sn-glycerol-3-phosphate acyltransferase epsilon (AGPAT5, Q9NUQ2)

Metabolites:
CDP-DG(i-14:0/i-17:0); CDP-DG(i-17:0/i-18:0); CL(i-14:0/i-17:0/i-17:0/i-18:0); Coenzyme A; Cytidine monophosphate; Cytidine triphosphate; Dihydroxyacetone phosphate; Glycerol 3-phosphate; Hydrogen Ion; Isoheptadecanoyl-CoA; Isotetradecanoyl-CoA; LPA(i-14:0/0:0); NAD; NADH; PA(i-14:0/i-17:0); PG(i-14:0/i-17:0); PGP(i-14:0/i-17:0); Phosphate; Pyrophosphate; Water

Summary:
Cardiolipin (CL) is an important component of the inner mitochondrial membrane where it constitutes about 20% of the total lipid composition. It is essential for the optimal function of numerous enzymes that are involved in mitochondrial energy metabolism. (Wikipedia) Cardiolipin biosynthesis occurs mainly in the mitochondria, but there also exists an alternative synthesis route for CDP-diacylglycerol that takes place in the endoplasmic reticulum. This second route may supplement this pathway. All membrane-localized enzymes are coloured dark green in the image. First, dihydroxyacetone phosphate (or glycerone phosphate) from glycolysis is used by the cytosolic enzyme glycerol-3-phosphate dehydrogenase [NAD(+)] to synthesize sn-glycerol 3-phosphate. Second, the mitochondrial outer membrane enzyme glycerol-3-phosphate acyltransferase esterifies an acyl-group to the sn-1 position of sn-glycerol 3-phosphate to form 1-acyl-sn-glycerol 3-phosphate (lysophosphatidic acid or LPA). Third, the enzyme 1-acyl-sn-glycerol-3-phosphate acyltransferase converts LPA into phosphatidic acid (PA or 1,2-diacyl-sn-glycerol 3-phosphate) by esterifying an acyl-group to the sn-2 position of the glycerol backbone. PA is then transferred to the inner mitochondrial membrane to continue cardiolipin synthesis. Fourth, magnesium-dependent phosphatidate cytidylyltransferase catalyzes the conversion of PA into CDP-diacylglycerol. Fifth, CDP-diacylglycerol--glycerol-3-phosphate 3-phosphatidyltransferase synthesizes phosphatidylglycerophosphate (PGP). Sixth, phosphatidylglycerophosphatase and protein-tyrosine phosphatase dephosphorylates PGP to form phosphatidylglycerol (PG). Last, cardiolipin synthase catalyzes the synthesis of cardiolipin by transferring a phosphatidyl group from a second CDP-diacylglycerol to PG. It requires a divalent metal cation cofactor. Newly synthesized cardiolipins undergo remodeling, a process carried out by the enzyme tafazzin. A mutated tafazzin gene disrupts this post-synthetic remodeling and causes Barth syndrome (BTHS), an X-linked human disease (PMID: 16973164). BTHS patients seem to lack acyl specificity and consequently, many potential cardiolipin species can exist (PMID: 16226238).

References:
PMID 16678169, PMID 21173190, PMID 22409430, PMID 18238778, PMID 16460752, PMID 24549054, PMID 7772607, PMID 14702039, PMID 17974005